sulfide oxidation III (persulfide dioxygenase) in an organism or community that the file does not name
Subsystem of Model Exported from COBRA Toolbox (duartetorreserick/Genome-scale_metabolic_reconstruction), a genome-scale metabolic model of an organism or community that the file does not name. It holds 3 reactions and 1 gene.
The model file names no subsystems; reactions are grouped by the subsystem or pathway that their identifiers have in BiGG, VMH, KEGG or MetaCyc, so a group may be only a fragment of its pathway.

1. S-sulfanylglutathione:oxygen oxidoreductase (FESGSHTHIO-RXN)
   oxygen + S-sulfanylglutathione → H+ + S-sulfinatoglutathione  (cytosol)
   Genes: G_PHVUL.005G062700 [PHVUL.005G062700]

2. RXN-16574
   H2O + S-sulfinatoglutathione → H+ + glutathione + sulfite  (cytosol)

3. RXN-15348
   glutathione + S-sulfanylglutathione ⇌ hydrogen sulfide + glutathione disulfide  (cytosol)